AGORA 1.03 Eggerthella sp. YY7918: Citric acid cycle
Organism: Eggerthella sp. YY7918
18 reactions and 51 genes.

1. Aconitase, EC 4.2.1.3
   Citrate <-> Isocitrate  (cytosol)
   Genes: 502558.6.peg.371

2. aconitase (half-reaction B, Isocitrate hydro-lyase), EC 4.2.1.3
   cis-Aconitate + H2O <-> Isocitrate  (cytosol)
   Genes: 502558.6.peg.371

3. Isocitrate Dehydrogenase (NADP)
   Isocitrate + NADP+ -> 2-Oxoglutarate + CO2 + NADPH  (cytosol)
   Genes: 502558.6.peg.1548

4. 2-oxoglutarate synthase (rev)
   CO2 + Reduced ferredoxin + Succinyl-CoA <-> 2-Oxoglutarate + CoA + Oxidized ferredoxin + H+  (cytosol)
   Genes: 502558.6.peg.1261 and 502558.6.peg.1262 and 502558.6.peg.1263 and 502558.6.peg.1264

5. aconitase (half-reaction A, Citrate hydro-lyase), EC 4.2.1.3
   Citrate <-> cis-Aconitate + H2O  (cytosol)
   Genes: 502558.6.peg.371

6. Oxaloacetate synthase, reversible
   Citrate + CoA + H+ <-> Acetyl-CoA + H2O + Oxaloacetate  (cytosol)
   Genes: 502558.6.peg.2555

7. Malate Dehydrogenase, EC 1.1.1.299, 1.1.1.37
   (S)-malate(2-) + NAD+ <-> H+ + NADH + Oxaloacetate  (cytosol)

8. phosphoenolpyruvate carboxykinase, EC 4.1.1.49
   ATP + Oxaloacetate -> ADP + CO2 + Phosphoenolpyruvate  (cytosol)

9. succinate dehyrdogenase
   FADH2 + Ubiquinone-8 <-> FAD + Ubiquinol-8  (cytosol)
   Genes: 502558.6.peg.1014 and 502558.6.peg.1013

10. fumarate reductase
   Fumarate + Menaquinol 8 -> Menaquinone 8 + Succinate  (cytosol)
   Genes: (502558.6.peg.1014 and 502558.6.peg.1013) or ((502558.6.peg.1609 or 502558.6.peg.2547 or 502558.6.peg.2219 or 502558.6.peg.2281 or 502558.6.peg.123 or 502558.6.peg.524 or 502558.6.peg.292 or 502558.6.peg.2508 or 502558.6.peg.2207 or 502558.6.peg.1940 or 502558.6.peg.2443 or 502558.6.peg.260 or 502558.6.peg.2439 or 502558.6.peg.2500 or 502558.6.peg.2297 or 502558.6.peg.2470 or 502558.6.peg.2669 or 502558.6.peg.809 or 502558.6.peg.2083 or 502558.6.peg.298 or 502558.6.peg.529 or 502558.6.peg.2642 or 502558.6.peg.1483 or 502558.6.peg.2273 or 502558.6.peg.2440 or 502558.6.peg.1841 or 502558.6.peg.526 or 502558.6.peg.1817 or 502558.6.peg.1257 or 502558.6.peg.2466 or 502558.6.peg.825 or 502558.6.peg.2562 or 502558.6.peg.2338 or 502558.6.peg.2623 or 502558.6.peg.2034 or 502558.6.peg.412)) or 502558.6.peg.1013

11. succinate dehydrogenase (irreversible) (menaquinone8)
   Menaquinone 8 + Succinate -> Fumarate + Menaquinol 8  (cytosol)
   Genes: 502558.6.peg.1013 and 502558.6.peg.1014 and 502558.6.peg.1015

12. fumarate reductase, EC 1.3.99.1
   2-Demethylmenaquinol 8 + Fumarate -> 2-Demethylmenaquinone 8 + Succinate  (cytosol)
   Genes: (502558.6.peg.1014 and 502558.6.peg.1013) or 502558.6.peg.1013 or ((502558.6.peg.1609 or 502558.6.peg.2547 or 502558.6.peg.2219 or 502558.6.peg.2281 or 502558.6.peg.123 or 502558.6.peg.524 or 502558.6.peg.292 or 502558.6.peg.2508 or 502558.6.peg.2207 or 502558.6.peg.1940 or 502558.6.peg.2443 or 502558.6.peg.260 or 502558.6.peg.2439 or 502558.6.peg.2500 or 502558.6.peg.2297 or 502558.6.peg.2470 or 502558.6.peg.2669 or 502558.6.peg.809 or 502558.6.peg.2083 or 502558.6.peg.298 or 502558.6.peg.529 or 502558.6.peg.2642 or 502558.6.peg.1483 or 502558.6.peg.2273 or 502558.6.peg.2440 or 502558.6.peg.1841 or 502558.6.peg.526 or 502558.6.peg.1817 or 502558.6.peg.1257 or 502558.6.peg.2466 or 502558.6.peg.825 or 502558.6.peg.2562 or 502558.6.peg.2338 or 502558.6.peg.2623 or 502558.6.peg.2034 or 502558.6.peg.412))

13. succinate dehydrogenase, EC 1.3.5.1
   FAD + Succinate <-> FADH2 + Fumarate  (cytosol)
   Genes: (502558.6.peg.1014 and 502558.6.peg.1013) or (502558.6.peg.1609 or 502558.6.peg.2547 or 502558.6.peg.2219 or 502558.6.peg.2281 or 502558.6.peg.123 or 502558.6.peg.524 or 502558.6.peg.292 or 502558.6.peg.2508 or 502558.6.peg.2207 or 502558.6.peg.1940 or 502558.6.peg.2443 or 502558.6.peg.260 or 502558.6.peg.2439 or 502558.6.peg.2500 or 502558.6.peg.2297 or 502558.6.peg.2470 or 502558.6.peg.2669 or 502558.6.peg.809 or 502558.6.peg.2083 or 502558.6.peg.298 or 502558.6.peg.529 or 502558.6.peg.2642 or 502558.6.peg.1483 or 502558.6.peg.2273 or 502558.6.peg.2440 or 502558.6.peg.1841 or 502558.6.peg.526 or 502558.6.peg.1817 or 502558.6.peg.1257 or 502558.6.peg.2466 or 502558.6.peg.825 or 502558.6.peg.2562 or 502558.6.peg.2338 or 502558.6.peg.2623 or 502558.6.peg.2034 or 502558.6.peg.412)

14. fumarate reductase
   Fumarate + Ubiquinol-8 -> Ubiquinone-8 + Succinate  (cytosol)

15. succinate dehydrogenase (irreversible)
   Ubiquinone-8 + Succinate -> Fumarate + Ubiquinol-8  (cytosol)
   Genes: (502558.6.peg.1014 and 502558.6.peg.1013) or ((502558.6.peg.1609 or 502558.6.peg.2547 or 502558.6.peg.2219 or 502558.6.peg.2281 or 502558.6.peg.123 or 502558.6.peg.524 or 502558.6.peg.292 or 502558.6.peg.2508 or 502558.6.peg.2207 or 502558.6.peg.1940 or 502558.6.peg.2443 or 502558.6.peg.260 or 502558.6.peg.2439 or 502558.6.peg.2500 or 502558.6.peg.2297 or 502558.6.peg.2470 or 502558.6.peg.2669 or 502558.6.peg.809 or 502558.6.peg.2083 or 502558.6.peg.298 or 502558.6.peg.529 or 502558.6.peg.2642 or 502558.6.peg.1483 or 502558.6.peg.2273 or 502558.6.peg.2440 or 502558.6.peg.1841 or 502558.6.peg.526 or 502558.6.peg.1817 or 502558.6.peg.1257 or 502558.6.peg.2466 or 502558.6.peg.825 or 502558.6.peg.2562 or 502558.6.peg.2338 or 502558.6.peg.2623 or 502558.6.peg.2034 or 502558.6.peg.412)) or 502558.6.peg.1013

16. Fumarase, EC 4.2.1.2
   Fumarate + H2O <-> (S)-malate(2-)  (cytosol)
   Genes: 502558.6.peg.1021 or 502558.6.peg.1011 or 502558.6.peg.1012

17. malic enzyme (NAD), EC 1.1.1.38, 1.1.1.39
   (S)-malate(2-) + NAD+ -> CO2 + NADH + pyruvate  (cytosol)
   Genes: 502558.6.peg.1019

18. pyruvate carboxylase, EC 6.4.1.1
   ATP + Bicarbonate + pyruvate -> ADP + H+ + Oxaloacetate + phosphate  (cytosol)
   Genes: 502558.6.peg.540

Genes: 502558.6.peg.371, 502558.6.peg.1014, 502558.6.peg.1013, 502558.6.peg.1609, 502558.6.peg.2547, 502558.6.peg.2219, 502558.6.peg.2281, 502558.6.peg.123, 502558.6.peg.524, 502558.6.peg.292, 502558.6.peg.2508, 502558.6.peg.2207, 502558.6.peg.1940, 502558.6.peg.2443, 502558.6.peg.260, 502558.6.peg.2439, 502558.6.peg.2500, 502558.6.peg.2297, 502558.6.peg.2470, 502558.6.peg.2669, 502558.6.peg.809, 502558.6.peg.2083, 502558.6.peg.298, 502558.6.peg.529, 502558.6.peg.2642, 502558.6.peg.1483, 502558.6.peg.2273, 502558.6.peg.2440, 502558.6.peg.1841, 502558.6.peg.526, 502558.6.peg.1817, 502558.6.peg.1257, 502558.6.peg.2466, 502558.6.peg.825, 502558.6.peg.2562, 502558.6.peg.2338, 502558.6.peg.2623, 502558.6.peg.2034, 502558.6.peg.412, 502558.6.peg.1021, 502558.6.peg.1011, 502558.6.peg.1012, 502558.6.peg.1548, 502558.6.peg.1019, 502558.6.peg.2555, 502558.6.peg.1261, 502558.6.peg.1262, 502558.6.peg.1263, 502558.6.peg.1264, 502558.6.peg.540, 502558.6.peg.1015